Pathway: Fatty acid metabolism - Drechmeria coniospora
KEGG pathway dcon01212
Organism: Drechmeria coniospora (Eukaryotes > Fungi > Ascomycetes > Sordariomycetes)
Derived from the reference map by orthology, which does not show that the pathway is active here.
Class: Pathway map

[Fatty acid biosynthesis, elongation (module M00083, complete in this genome)]
Step 1: Acetyl-[acyl-carrier protein] + Malonyl-[acyl-carrier protein] => Acetoacetyl-[acp]. Acetyl-[acyl-carrier protein] + Malonyl-[acyl-carrier protein] <=> Acetoacetyl-[acp] + CO2 + Acyl-carrier protein (R04355, EC 2.3.1.179, 2.3.1.86). Catalysed by fatty acid synthase subunit alpha, fungi type: DCS_00045 (63712688), DCS_00748 (63713391); 3-oxoacyl-[acyl-carrier-protein] synthase II: DCS_01256 (63713899).
Step 2: Acetoacetyl-[acp] => (3R)-3-Hydroxybutanoyl-[acyl-carrier protein]. (3R)-3-Hydroxybutanoyl-[acyl-carrier protein] + NADP+ <=> Acetoacetyl-[acp] + NADPH + H+ (R04533, EC 1.1.1.100, 2.3.1.86). Catalysed by 3-oxoacyl-[acyl-carrier protein] reductase: DCS_03370 (63716013), DCS_07256 (63719899); fatty acid synthase subunit alpha, fungi type: DCS_00045, DCS_00748.
Step 3: (3R)-3-Hydroxybutanoyl-[acyl-carrier protein] => But-2-enoyl-[acyl-carrier protein]. (3R)-3-Hydroxybutanoyl-[acyl-carrier protein] <=> But-2-enoyl-[acyl-carrier protein] + H2O (R04428, EC 2.3.1.86). Catalysed by fatty acid synthase subunit beta, fungi type: DCS_00044 (63712687), DCS_00749 (63713392).
Step 4: But-2-enoyl-[acyl-carrier protein] => Butyryl-[acp]. Butyryl-[acp] + NADP+ <=> But-2-enoyl-[acyl-carrier protein] + NADPH + H+ (R04430, EC 2.3.1.86, 1.3.1.-). Catalysed by fatty acid synthase subunit beta, fungi type: DCS_00044, DCS_00749; mitochondrial enoyl-[acyl-carrier protein] reductase / trans-2-enoyl-CoA reductase: DCS_01091 (63713734).
Step 5: Butyryl-[acp] + Malonyl-[acyl-carrier protein] => 3-Oxohexanoyl-[acp]. Butyryl-[acp] + Malonyl-[acyl-carrier protein] <=> 3-Oxohexanoyl-[acp] + CO2 + Acyl-carrier protein (R04952, EC 2.3.1.179, 2.3.1.86). Catalysed by fatty acid synthase subunit alpha, fungi type: DCS_00045, DCS_00748; 3-oxoacyl-[acyl-carrier-protein] synthase II: DCS_01256.
Step 6: 3-Oxohexanoyl-[acp] => (3R)-3-Hydroxyhexanoyl-[acyl-carrier protein]. (3R)-3-Hydroxyhexanoyl-[acyl-carrier protein] + NADP+ <=> 3-Oxohexanoyl-[acp] + NADPH + H+ (R04953, EC 1.1.1.100, 2.3.1.86). Catalysed by 3-oxoacyl-[acyl-carrier protein] reductase: DCS_03370, DCS_07256; fatty acid synthase subunit alpha, fungi type: DCS_00045, DCS_00748.
Step 7: (3R)-3-Hydroxyhexanoyl-[acyl-carrier protein] => trans-Hex-2-enoyl-[acp]. (3R)-3-Hydroxyhexanoyl-[acyl-carrier protein] <=> trans-Hex-2-enoyl-[acp] + H2O (R04954, EC 2.3.1.86). Catalysed by fatty acid synthase subunit beta, fungi type: DCS_00044, DCS_00749.
Step 8: trans-Hex-2-enoyl-[acp] => Hexanoyl-[acp]. Hexanoyl-[acp] + NADP+ <=> trans-Hex-2-enoyl-[acp] + NADPH + H+ (R04956, EC 2.3.1.86, 1.3.1.-). Catalysed by fatty acid synthase subunit beta, fungi type: DCS_00044, DCS_00749; mitochondrial enoyl-[acyl-carrier protein] reductase / trans-2-enoyl-CoA reductase: DCS_01091.
Step 9: Hexanoyl-[acp] + Malonyl-[acyl-carrier protein] => 3-Oxooctanoyl-[acp]. Hexanoyl-[acp] + Malonyl-[acyl-carrier protein] <=> 3-Oxooctanoyl-[acp] + CO2 + Acyl-carrier protein (R04957, EC 2.3.1.179, 2.3.1.86). Catalysed by fatty acid synthase subunit alpha, fungi type: DCS_00045, DCS_00748; 3-oxoacyl-[acyl-carrier-protein] synthase II: DCS_01256.
Step 10: 3-Oxooctanoyl-[acp] => (3R)-3-Hydroxyoctanoyl-[acyl-carrier protein]. (3R)-3-Hydroxyoctanoyl-[acyl-carrier protein] + NADP+ <=> 3-Oxooctanoyl-[acp] + NADPH + H+ (R04536, EC 1.1.1.100, 2.3.1.86). Catalysed by 3-oxoacyl-[acyl-carrier protein] reductase: DCS_03370, DCS_07256; fatty acid synthase subunit alpha, fungi type: DCS_00045, DCS_00748.
Step 11: (3R)-3-Hydroxyoctanoyl-[acyl-carrier protein] => trans-Oct-2-enoyl-[acp]. (3R)-3-Hydroxyoctanoyl-[acyl-carrier protein] <=> trans-Oct-2-enoyl-[acp] + H2O (R04537, EC 2.3.1.86). Catalysed by fatty acid synthase subunit beta, fungi type: DCS_00044, DCS_00749.
Step 12: trans-Oct-2-enoyl-[acp] => Octanoyl-[acp]. Octanoyl-[acp] + NADP+ <=> trans-Oct-2-enoyl-[acp] + NADPH + H+ (R04959, EC 2.3.1.86, 1.3.1.-). Catalysed by fatty acid synthase subunit beta, fungi type: DCS_00044, DCS_00749; mitochondrial enoyl-[acyl-carrier protein] reductase / trans-2-enoyl-CoA reductase: DCS_01091.
Step 13: Octanoyl-[acp] + Malonyl-[acyl-carrier protein] => 3-Oxodecanoyl-[acp]. Octanoyl-[acp] + Malonyl-[acyl-carrier protein] <=> 3-Oxodecanoyl-[acp] + CO2 + Acyl-carrier protein (R04960, EC 2.3.1.179, 2.3.1.86). Catalysed by fatty acid synthase subunit alpha, fungi type: DCS_00045, DCS_00748; 3-oxoacyl-[acyl-carrier-protein] synthase II: DCS_01256.
Step 14: 3-Oxodecanoyl-[acp] => (3R)-3-Hydroxydecanoyl-[acyl-carrier protein]. (3R)-3-Hydroxydecanoyl-[acyl-carrier protein] + NADP+ <=> 3-Oxodecanoyl-[acp] + NADPH (R04534, EC 1.1.1.100, 2.3.1.86). Catalysed by 3-oxoacyl-[acyl-carrier protein] reductase: DCS_03370, DCS_07256; fatty acid synthase subunit alpha, fungi type: DCS_00045, DCS_00748.
Step 15: (3R)-3-Hydroxydecanoyl-[acyl-carrier protein] => trans-Dec-2-enoyl-[acp]. (3R)-3-Hydroxydecanoyl-[acyl-carrier protein] <=> trans-Dec-2-enoyl-[acp] + H2O (R04535, EC 2.3.1.86). Catalysed by fatty acid synthase subunit beta, fungi type: DCS_00044, DCS_00749.
Step 16: trans-Dec-2-enoyl-[acp] => Decanoyl-[acp]. Decanoyl-[acp] + NADP+ <=> trans-Dec-2-enoyl-[acp] + NADPH + H+ (R04962, EC 2.3.1.86, 1.3.1.-). Catalysed by fatty acid synthase subunit beta, fungi type: DCS_00044, DCS_00749; mitochondrial enoyl-[acyl-carrier protein] reductase / trans-2-enoyl-CoA reductase: DCS_01091.
Step 17: Decanoyl-[acp] + Malonyl-[acyl-carrier protein] => 3-Oxododecanoyl-[acp]. Decanoyl-[acp] + Malonyl-[acyl-carrier protein] <=> 3-Oxododecanoyl-[acp] + CO2 + Acyl-carrier protein (R04963, EC 2.3.1.179, 2.3.1.86). Catalysed by fatty acid synthase subunit alpha, fungi type: DCS_00045, DCS_00748; 3-oxoacyl-[acyl-carrier-protein] synthase II: DCS_01256.
Step 18: 3-Oxododecanoyl-[acp] => (3R)-3-Hydroxydodecanoyl-[acyl-carrier protein]. (3R)-3-Hydroxydodecanoyl-[acyl-carrier protein] + NADP+ <=> 3-Oxododecanoyl-[acp] + NADPH + H+ (R04964, EC 1.1.1.100, 2.3.1.86). Catalysed by 3-oxoacyl-[acyl-carrier protein] reductase: DCS_03370, DCS_07256; fatty acid synthase subunit alpha, fungi type: DCS_00045, DCS_00748.
Step 19: (3R)-3-Hydroxydodecanoyl-[acyl-carrier protein] => trans-Dodec-2-enoyl-[acp]. (3R)-3-Hydroxydodecanoyl-[acyl-carrier protein] <=> trans-Dodec-2-enoyl-[acp] + H2O (R04965, EC 2.3.1.86). Catalysed by fatty acid synthase subunit beta, fungi type: DCS_00044, DCS_00749.
Step 20: trans-Dodec-2-enoyl-[acp] => Dodecanoyl-[acyl-carrier protein]. Dodecanoyl-[acyl-carrier protein] + NADP+ <=> trans-Dodec-2-enoyl-[acp] + NADPH + H+ (R04725, EC 2.3.1.86, 1.3.1.-). Catalysed by fatty acid synthase subunit beta, fungi type: DCS_00044, DCS_00749; mitochondrial enoyl-[acyl-carrier protein] reductase / trans-2-enoyl-CoA reductase: DCS_01091.
Step 21: Dodecanoyl-[acyl-carrier protein] + Malonyl-[acyl-carrier protein] => 3-Oxotetradecanoyl-[acp]. Dodecanoyl-[acyl-carrier protein] + Malonyl-[acyl-carrier protein] <=> 3-Oxotetradecanoyl-[acp] + CO2 + Acyl-carrier protein (R04726, EC 2.3.1.179, 2.3.1.86). Catalysed by fatty acid synthase subunit alpha, fungi type: DCS_00045, DCS_00748; 3-oxoacyl-[acyl-carrier-protein] synthase II: DCS_01256.
Step 22: 3-Oxotetradecanoyl-[acp] => (3R)-3-Hydroxytetradecanoyl-[acyl-carrier protein]. (3R)-3-Hydroxytetradecanoyl-[acyl-carrier protein] + NADP+ <=> 3-Oxotetradecanoyl-[acp] + NADPH + H+ (R04566, EC 1.1.1.100, 2.3.1.86). Catalysed by 3-oxoacyl-[acyl-carrier protein] reductase: DCS_03370, DCS_07256; fatty acid synthase subunit alpha, fungi type: DCS_00045, DCS_00748.
Step 23: (3R)-3-Hydroxytetradecanoyl-[acyl-carrier protein] => trans-Tetradec-2-enoyl-[acp]. (3R)-3-Hydroxytetradecanoyl-[acyl-carrier protein] <=> trans-Tetradec-2-enoyl-[acp] + H2O (R04568, EC 2.3.1.86). Catalysed by fatty acid synthase subunit beta, fungi type: DCS_00044, DCS_00749.
Step 24: trans-Tetradec-2-enoyl-[acp] => Tetradecanoyl-[acp]. Tetradecanoyl-[acp] + NADP+ <=> trans-Tetradec-2-enoyl-[acp] + NADPH + H+ (R04967, EC 2.3.1.86, 1.3.1.-). Catalysed by fatty acid synthase subunit beta, fungi type: DCS_00044, DCS_00749; mitochondrial enoyl-[acyl-carrier protein] reductase / trans-2-enoyl-CoA reductase: DCS_01091.
Step 25: Tetradecanoyl-[acp] + Malonyl-[acyl-carrier protein] => 3-Oxohexadecanoyl-[acp]. Tetradecanoyl-[acp] + Malonyl-[acyl-carrier protein] <=> 3-Oxohexadecanoyl-[acp] + CO2 + Acyl-carrier protein (R04968, EC 2.3.1.179, 2.3.1.86). Catalysed by fatty acid synthase subunit alpha, fungi type: DCS_00045, DCS_00748; 3-oxoacyl-[acyl-carrier-protein] synthase II: DCS_01256.
Step 26: 3-Oxohexadecanoyl-[acp] => (3R)-3-Hydroxypalmitoyl-[acyl-carrier protein]. (3R)-3-Hydroxypalmitoyl-[acyl-carrier protein] + NADP+ <=> 3-Oxohexadecanoyl-[acp] + NADPH + H+ (R04543, EC 1.1.1.100, 2.3.1.86). Catalysed by 3-oxoacyl-[acyl-carrier protein] reductase: DCS_03370, DCS_07256; fatty acid synthase subunit alpha, fungi type: DCS_00045, DCS_00748.
Step 27: (3R)-3-Hydroxypalmitoyl-[acyl-carrier protein] => trans-Hexadec-2-enoyl-[acp]. (3R)-3-Hydroxypalmitoyl-[acyl-carrier protein] <=> trans-Hexadec-2-enoyl-[acp] + H2O (R04544, EC 2.3.1.86). Catalysed by fatty acid synthase subunit beta, fungi type: DCS_00044, DCS_00749.
Step 28: trans-Hexadec-2-enoyl-[acp] => Hexadecanoyl-[acp]. Hexadecanoyl-[acp] + NADP+ <=> trans-Hexadec-2-enoyl-[acp] + NADPH + H+ (R04970, EC 2.3.1.86, 1.3.1.-). Catalysed by fatty acid synthase subunit beta, fungi type: DCS_00044, DCS_00749; mitochondrial enoyl-[acyl-carrier protein] reductase / trans-2-enoyl-CoA reductase: DCS_01091.

[Fatty acid biosynthesis, initiation (module M00082, complete in this genome)]
Step 1: Acetyl-CoA => Malonyl-CoA. ATP + Acetyl-CoA + HCO3- <=> ADP + Orthophosphate + Malonyl-CoA (R00742, EC 6.4.1.2). Catalysed by acetyl-CoA carboxylase / biotin carboxylase 1: DCS_03346 (63715989).
Step 2: Malonyl-CoA => Malonyl-[acyl-carrier protein]. Malonyl-CoA + Acyl-carrier protein <=> CoA + Malonyl-[acyl-carrier protein] (R01626, EC 2.3.1.86). Catalysed by fatty acid synthase subunit beta, fungi type: DCS_00044, DCS_00749.
Step 3: From the substrate of step 1: Acetyl-CoA => Acetyl-[acyl-carrier protein]. Acetyl-CoA + Acyl-carrier protein <=> CoA + Acetyl-[acyl-carrier protein] (R01624, EC 2.3.1.86). Catalysed by fatty acid synthase subunit beta, fungi type: DCS_00044, DCS_00749.
Step 4: Acetyl-[acyl-carrier protein] + Malonyl-[acyl-carrier protein] => Acetoacetyl-[acp]. Reaction R04355 (DCS_00045, DCS_00748, DCS_01256), as in step 1 of module M00083.

[beta-Oxidation (module M00087, partly present)]
Step 1: Palmitoyl-CoA => trans-Hexadec-2-enoyl-CoA. Palmitoyl-CoA + FAD <=> trans-Hexadec-2-enoyl-CoA + FADH2 (R01279, EC 1.3.8.7). Catalysed by acyl-CoA dehydrogenase: DCS_01361 (63714004), DCS_02760 (63715403).
Step 2: trans-Hexadec-2-enoyl-CoA <=> (S)-3-Hydroxyhexadecanoyl-CoA. (S)-3-Hydroxyhexadecanoyl-CoA <=> trans-Hexadec-2-enoyl-CoA + H2O (R04738, EC 4.2.1.17). Catalysed by enoyl-CoA hydratase: DCS_01207 (63713850), DCS_02498 (63715141).
Step 3: (S)-3-Hydroxyhexadecanoyl-CoA <=> 3-Oxopalmitoyl-CoA. Reaction R04737. No gene is listed for this step.
Step 4: 3-Oxopalmitoyl-CoA <=> Tetradecanoyl-CoA + Acetyl-CoA. Tetradecanoyl-CoA + Acetyl-CoA <=> CoA + 3-Oxopalmitoyl-CoA (R03991, EC 2.3.1.16). Catalysed by acetyl-CoA acyltransferase 1: DCS_05339 (63717982), DCS_07010 (63719653), DCS_07781 (63720424).
Step 5: Tetradecanoyl-CoA => trans-Tetradec-2-enoyl-CoA. Tetradecanoyl-CoA + FAD <=> trans-Tetradec-2-enoyl-CoA + FADH2 (R03990, EC 1.3.8.7). Catalysed by acyl-CoA dehydrogenase: DCS_01361, DCS_02760.
Step 6: trans-Tetradec-2-enoyl-CoA <=> (S)-3-Hydroxytetradecanoyl-CoA. (S)-3-Hydroxytetradecanoyl-CoA <=> trans-Tetradec-2-enoyl-CoA + H2O (R04740, EC 4.2.1.17). Catalysed by enoyl-CoA hydratase: DCS_01207, DCS_02498.
Step 7: (S)-3-Hydroxytetradecanoyl-CoA <=> 3-Oxotetradecanoyl-CoA. Reaction R04739. No gene is listed for this step.
Step 8: 3-Oxotetradecanoyl-CoA <=> Lauroyl-CoA + Acetyl-CoA. Lauroyl-CoA + Acetyl-CoA <=> CoA + 3-Oxotetradecanoyl-CoA (R03858, EC 2.3.1.16). Catalysed by acetyl-CoA acyltransferase 1: DCS_05339, DCS_07010, DCS_07781.
Step 9: Lauroyl-CoA => 2-trans-Dodecenoyl-CoA. Lauroyl-CoA + FAD <=> 2-trans-Dodecenoyl-CoA + FADH2 (R03857, EC 1.3.8.7). Catalysed by acyl-CoA dehydrogenase: DCS_01361, DCS_02760.
Step 10: 2-trans-Dodecenoyl-CoA <=> (S)-3-Hydroxydodecanoyl-CoA. (S)-3-Hydroxydodecanoyl-CoA <=> 2-trans-Dodecenoyl-CoA + H2O (R04170, EC 4.2.1.17). Catalysed by enoyl-CoA hydratase: DCS_01207, DCS_02498.
Step 11: (S)-3-Hydroxydodecanoyl-CoA <=> 3-Oxododecanoyl-CoA. Reaction R04741. No gene is listed for this step.
Step 12: 3-Oxododecanoyl-CoA <=> Decanoyl-CoA + Acetyl-CoA. Decanoyl-CoA + Acetyl-CoA <=> CoA + 3-Oxododecanoyl-CoA (R04742, EC 2.3.1.16). Catalysed by acetyl-CoA acyltransferase 1: DCS_05339, DCS_07010, DCS_07781.
Step 13: Decanoyl-CoA => trans-Dec-2-enoyl-CoA. Decanoyl-CoA + FAD <=> trans-Dec-2-enoyl-CoA + FADH2 (R04754, EC 1.3.8.7). Catalysed by acyl-CoA dehydrogenase: DCS_01361, DCS_02760.
Step 14: trans-Dec-2-enoyl-CoA <=> (S)-Hydroxydecanoyl-CoA. (S)-Hydroxydecanoyl-CoA <=> trans-Dec-2-enoyl-CoA + H2O (R04744, EC 4.2.1.17). Catalysed by enoyl-CoA hydratase: DCS_01207, DCS_02498.
Step 15: (S)-Hydroxydecanoyl-CoA <=> 3-Oxodecanoyl-CoA. Reaction R04743. No gene is listed for this step.
Step 16: 3-Oxodecanoyl-CoA <=> Octanoyl-CoA + Acetyl-CoA. Octanoyl-CoA + Acetyl-CoA <=> CoA + 3-Oxodecanoyl-CoA (R03778, EC 2.3.1.16). Catalysed by acetyl-CoA acyltransferase 1: DCS_05339, DCS_07010, DCS_07781.
Step 17: Octanoyl-CoA => trans-Oct-2-enoyl-CoA. Octanoyl-CoA + FAD <=> trans-Oct-2-enoyl-CoA + FADH2 (R03777, EC 1.3.8.7). Catalysed by acyl-CoA dehydrogenase: DCS_01361, DCS_02760.
Step 18: trans-Oct-2-enoyl-CoA <=> (S)-3-Hydroxyoctanoyl-CoA. (S)-3-Hydroxyoctanoyl-CoA <=> trans-Oct-2-enoyl-CoA + H2O (R04746, EC 4.2.1.17). Catalysed by enoyl-CoA hydratase: DCS_01207, DCS_02498.
Step 19: (S)-3-Hydroxyoctanoyl-CoA <=> 3-Oxooctanoyl-CoA. Reaction R04745. No gene is listed for this step.
Step 20: 3-Oxooctanoyl-CoA <=> Hexanoyl-CoA + Acetyl-CoA. Hexanoyl-CoA + Acetyl-CoA <=> CoA + 3-Oxooctanoyl-CoA (R04747, EC 2.3.1.16). Catalysed by acetyl-CoA acyltransferase 1: DCS_05339, DCS_07010, DCS_07781.
Step 21: Hexanoyl-CoA => trans-Hex-2-enoyl-CoA. Hexanoyl-CoA + FAD <=> trans-Hex-2-enoyl-CoA + FADH2 (R04751, EC 1.3.8.5, 1.3.8.7). Catalysed by acyl-CoA dehydrogenase: DCS_01361, DCS_02760; short-chain 2-methylacyl-CoA dehydrogenase: DCS_00263 (63712906).
Step 22: trans-Hex-2-enoyl-CoA <=> (S)-Hydroxyhexanoyl-CoA. (S)-Hydroxyhexanoyl-CoA <=> trans-Hex-2-enoyl-CoA + H2O (R04749, EC 4.2.1.17). Catalysed by enoyl-CoA hydratase: DCS_01207, DCS_02498.
Step 23: (S)-Hydroxyhexanoyl-CoA <=> 3-Oxohexanoyl-CoA. Reaction R04748. No gene is listed for this step.
Step 24: 3-Oxohexanoyl-CoA <=> Butanoyl-CoA + Acetyl-CoA. Acetyl-CoA + Butanoyl-CoA <=> CoA + 3-Oxohexanoyl-CoA (R01177, EC 2.3.1.16, 2.3.1.9). Catalysed by acetyl-CoA C-acetyltransferase: DCS_00445 (63713088), DCS_04609 (63717252); acetyl-CoA acyltransferase 1: DCS_05339, DCS_07010, DCS_07781.
Step 25: Butanoyl-CoA <=> Crotonoyl-CoA. Butanoyl-CoA + FAD <=> FADH2 + Crotonoyl-CoA (R01175, EC 1.3.8.7). Catalysed by acyl-CoA dehydrogenase: DCS_01361, DCS_02760; short-chain 2-methylacyl-CoA dehydrogenase: DCS_00263.
Step 26: Crotonoyl-CoA <=> (S)-3-Hydroxybutanoyl-CoA. (S)-3-Hydroxybutanoyl-CoA <=> Crotonoyl-CoA + H2O (R03026, EC 4.2.1.17). Catalysed by enoyl-CoA hydratase: DCS_01207, DCS_02498.
Step 27: (S)-3-Hydroxybutanoyl-CoA <=> Acetoacetyl-CoA. Reaction R01975. No gene is listed for this step.
Step 28: Acetoacetyl-CoA <=> Acetyl-CoA. 2 Acetyl-CoA <=> CoA + Acetoacetyl-CoA (R00238, EC 2.3.1.16, 2.3.1.9). Catalysed by acetyl-CoA C-acetyltransferase: DCS_00445, DCS_04609; acetyl-CoA acyltransferase 1: DCS_05339, DCS_07010, DCS_07781.

[Further reactions]
- trans-Hex-2-enoyl-CoA => Hexanoyl-CoA. trans-Hex-2-enoyl-CoA + NADPH + H+ <=> Hexanoyl-CoA + NADP+ (R06985, EC 1.3.1.38). Catalysed by mitochondrial enoyl-[acyl-carrier protein] reductase / trans-2-enoyl-CoA reductase: DCS_01091.
- trans-Oct-2-enoyl-CoA => Octanoyl-CoA. Octanoyl-CoA + NADP+ <=> trans-Oct-2-enoyl-CoA + NADPH + H+ (R03776, EC 1.3.1.38). Catalysed by mitochondrial enoyl-[acyl-carrier protein] reductase / trans-2-enoyl-CoA reductase: DCS_01091.
- trans-Dec-2-enoyl-CoA => Decanoyl-CoA. Decanoyl-CoA + NADP+ <=> trans-Dec-2-enoyl-CoA + NADPH + H+ (R04753, EC 1.3.1.38). Catalysed by mitochondrial enoyl-[acyl-carrier protein] reductase / trans-2-enoyl-CoA reductase: DCS_01091.
- 2-trans-Dodecenoyl-CoA => Lauroyl-CoA. Lauroyl-CoA + NADP+ <=> 2-trans-Dodecenoyl-CoA + NADPH + H+ (R03856, EC 1.3.1.38). Catalysed by mitochondrial enoyl-[acyl-carrier protein] reductase / trans-2-enoyl-CoA reductase: DCS_01091.
- trans-Tetradec-2-enoyl-CoA => Tetradecanoyl-CoA. Tetradecanoyl-CoA + NADP+ <=> trans-Tetradec-2-enoyl-CoA + NADPH + H+ (R03989, EC 1.3.1.38). Catalysed by mitochondrial enoyl-[acyl-carrier protein] reductase / trans-2-enoyl-CoA reductase: DCS_01091.
- trans-Hexadec-2-enoyl-CoA => Palmitoyl-CoA. Palmitoyl-CoA + NADP+ <=> trans-Hexadec-2-enoyl-CoA + NADPH + H+ (R01278, EC 1.3.1.38). Catalysed by mitochondrial enoyl-[acyl-carrier protein] reductase / trans-2-enoyl-CoA reductase: DCS_01091.
- (6Z,9Z,12Z,15Z,18Z,21Z)-3-Oxotetracosahexaenoyl-CoA => (4Z,7Z,10Z,13Z,16Z,19Z)-Docosahexaenoyl-CoA. (4Z,7Z,10Z,13Z,16Z,19Z)-Docosahexaenoyl-CoA + Acetyl-CoA <=> CoA + (6Z,9Z,12Z,15Z,18Z,21Z)-3-Oxotetracosahexaenoyl-CoA (R07937, EC 2.3.1.16, 2.3.1.176). Catalysed by acetyl-CoA acyltransferase 1: DCS_05339, DCS_07010, DCS_07781; sterol carrier protein 2: DCS_06159 (63718802).
- (6Z,9Z,12Z,15Z,18Z)-3-Oxotetracosapentaenoyl-CoA => (4Z,7Z,10Z,13Z,16Z)-Docosapentaenoyl-CoA. (4Z,7Z,10Z,13Z,16Z)-Docosapentaenoyl-CoA + Acetyl-CoA <=> CoA + (6Z,9Z,12Z,15Z,18Z)-3-Oxotetracosapentaenoyl-CoA (R07953, EC 2.3.1.16, 2.3.1.176). Catalysed by acetyl-CoA acyltransferase 1: DCS_05339, DCS_07010, DCS_07781; sterol carrier protein 2: DCS_06159.
- Hexadecanoic acid => Palmitoyl-CoA. ATP + Hexadecanoic acid + CoA <=> AMP + Palmitoyl-CoA + Diphosphate (R01280, EC 6.2.1.3). Catalysed by long-chain-fatty-acid---CoA ligase: DCS_02866 (63715509), DCS_06968 (63719611).
- Hexadecanoyl-[acp] => 3-Oxostearoyl-[acp]. Hexadecanoyl-[acp] + Malonyl-[acyl-carrier protein] <=> 3-Oxostearoyl-[acp] + Acyl-carrier protein + CO2 (R07762, EC 2.3.1.179, 2.3.1.199). Catalysed by 3-oxoacyl-[acyl-carrier-protein] synthase II: DCS_01256; fatty acid elongase 3: DCS_05762 (63718405).
- 3-Oxostearoyl-[acp] => (3R)-3-Hydroxyoctadecanoyl-[acyl-carrier protein]. 3-Oxostearoyl-[acp] + NADPH + H+ <=> (3R)-3-Hydroxyoctadecanoyl-[acyl-carrier protein] + NADP+ (R07763, EC 1.1.1.100). Catalysed by 3-oxoacyl-[acyl-carrier protein] reductase: DCS_03370, DCS_07256.
- Hexadecanoyl-[acp] => Palmitoyl-CoA. Hexadecanoyl-[acp] + CoA <=> Palmitoyl-CoA + Acyl-carrier protein (R10700, EC 2.3.1.86). Catalysed by fatty acid synthase subunit beta, fungi type: DCS_00044, DCS_00749.
- Palmitoyl-CoA => Hexadecanoic acid. Palmitoyl-CoA + H2O <=> CoA + Hexadecanoic acid (R01274, EC 3.1.2.22). Catalysed by palmitoyl-protein thioesterase: DCS_02452 (63715095).
- Palmitoyl-CoA => 3-Oxostearoyl-CoA. Malonyl-CoA + Palmitoyl-CoA <=> 3-Oxostearoyl-CoA + CoA + CO2 (R07758, EC 2.3.1.199). Catalysed by fatty acid elongase 3: DCS_05762.
- 3-Oxostearoyl-CoA => 3-Hydroxyoctadecanoyl-CoA. 3-Oxostearoyl-CoA + NADPH + H+ <=> 3-Hydroxyoctadecanoyl-CoA + NADP+ (R07759, EC 1.1.1.330). Catalysed by 17beta-estradiol 17-dehydrogenase / very-long-chain 3-oxoacyl-CoA reductase: DCS_02510 (63715153), DCS_03383 (63716026).
- 3-Hydroxyoctadecanoyl-CoA => (2E)-Octadecenoyl-CoA. 3-Hydroxyoctadecanoyl-CoA <=> (2E)-Octadecenoyl-CoA + H2O (R07760, EC 4.2.1.134). Catalysed by very-long-chain (3R)-3-hydroxyacyl-CoA dehydratase: DCS_01174 (63713817).
- (2E)-Octadecenoyl-CoA => Stearoyl-CoA. (2E)-Octadecenoyl-CoA + NADPH + H+ <=> Stearoyl-CoA + NADP+ (R07761, EC 1.3.1.93). Catalysed by very-long-chain enoyl-CoA reductase: DCS_02353 (63714996).
- Links Stearoyl-CoA and Oleoyl-CoA. Stearoyl-CoA + 2 Ferrocytochrome b5 + Oxygen + 2 H+ <=> Oleoyl-CoA + 2 Ferricytochrome b5 + 2 H2O (R02222, EC 1.14.19.1). Catalysed by stearoyl-CoA desaturase (Delta-9 desaturase): DCS_00380 (63713023).
- Links Oleoyl-CoA and Linoleoyl-CoA. Oleoyl-CoA + 2 Ferrocytochrome b5 + Oxygen + 2 H+ <=> Linoleoyl-CoA + 2 Ferricytochrome b5 + 2 H2O (R11043, EC 1.14.19.6). Catalysed by omega-6 fatty acid desaturase / acyl-lipid omega-6 desaturase (Delta-12 desaturase): DCS_02839 (63715482).
- Malonate => Malonyl-CoA. ATP + Malonate + CoA <=> AMP + Diphosphate + Malonyl-CoA (R12300, EC 6.2.1.76, 6.2.1.-). Catalysed by malonyl-CoA/methylmalonyl-CoA synthetase: DCS_04555 (63717198).

[Modules complete in this genome]
- beta-Oxidation, acyl-CoA synthesis (M00086)
- Fatty acid elongation in endoplasmic reticulum (M00415)
- Fatty acid biosynthesis, initiation (M00082)
- Fatty acid biosynthesis, elongation (M00083)
